AGORA2 Streptococcus pneumoniae GA43265: Valine, leucine, and isoleucine metabolism
Organism: Streptococcus pneumoniae GA43265
22 reactions and 12 genes.

1. dihydroxy-acid dehydratase (2,3-dihydroxy-3-methylbutanoate), EC 4.2.1.9
   (R)-2,3-Dihydroxy-3-methylbutanoate → 3-methyl-2-oxobutanoate + H2O  (cytosol)
   Genes: 760818.3.2072.peg

2. 3-methyl-2-oxobutanoate synthase, EC 2.3.3.13, 4.1.3.12
   3-Carboxy-3-hydroxy-4-methylpentanoate + CoA + H+ ⇌ 3-methyl-2-oxobutanoate + Acetyl-CoA + H2O  (cytosol)
   Genes: 760818.3.1219.peg or 760818.3.1220.peg

3. Valine Transaminase, EC 2.6.1.42, 2.6.1.6
   2-Oxoglutarate + L-valine ⇌ 3-methyl-2-oxobutanoate + L-glutamate  (cytosol)
   Genes: 760818.3.836_18.peg

4. Isoleucine Transaminase, EC 2.6.1.42
   2-Oxoglutarate + L-isoleucine ⇌ 3-methyl-2-oxopentanoate + L-glutamate  (cytosol)
   Genes: 760818.3.836_18.peg

5. 2-oxoisovalerate dehydrogenase (acylating; 3-methyl-2-oxopentanoate), EC 1.2.1.25
   3-methyl-2-oxopentanoate + CoA + NAD+ → 2-methylbutanoyl-CoA(4-) + CO2 + NADH  (cytosol)

6. Leucine Transaminase, EC 2.6.1.42, 2.6.1.6, 2.6.1.67
   2-Oxoglutarate + L-leucine ⇌ 4-methyl-2-oxopentanoate + L-glutamate  (cytosol)
   Genes: 760818.3.836_18.peg

7. 2-oxoisovalerate dehydrogenase (acylating; 4-methyl-2-oxopentaoate), EC 1.2.1.25
   4-methyl-2-oxopentanoate + CoA + NAD+ ⇌ CO2 + Isovaleryl-CoA + NADH  (cytosol)

8. (2R,3S)-3-methylmalate:NAD+ oxidoreductase
   D-erythro-3-Methylmalate + NAD+ → 2-Oxobutanoate + CO2 + NADH  (cytosol)
   Genes: 760818.3.1218.peg

9. (S)-2-Aceto-2-hydroxybutanoate pyruvate-lyase (carboxylating), EC 2.2.1.6
   2-Oxobutanoate + Hydroxy ethyl Thiamin diphosphate ⇌ (S)-2-Aceto-2-hydroxybutanoate + Thiamine diphosphate  (cytosol)
   Genes: 760818.3.445_6.peg or 760818.3.446_7.peg

10. (S)-2-Aceto-2-hydroxybutanoate isomerase, EC 1.1.1.86, 5.4.99.3
   (S)-2-Aceto-2-hydroxybutanoate ⇌ (R)-3-Hydroxy-3-methyl-2-oxopentanoate  (cytosol)
   Genes: SPAR77_RS05530

11. (R)-2,3-Dihydroxy-3-methylpentanoate:NADP+ oxidoreductase, EC 1.1.1.86
   (R)-2,3-Dihydroxy-3-methylpentanoate + NADP+ ⇌ (R)-3-Hydroxy-3-methyl-2-oxopentanoate + H+ + NADPH  (cytosol)
   Genes: SPAR77_RS05530

12. ketol-acid reductoisomerase (2-Acetolactate), EC 1.1.1.86
   (S)-2-Aceto-2-hydroxybutanoate + H+ + NADPH ⇌ (R)-2,3-Dihydroxy-3-methylpentanoate + NADP+  (cytosol)
   Genes: 760818.3.447.peg

13. Dihydroxy-acid dehydratase (2,3-dihydroxy-3-methylpentanoate), EC 4.2.1.9
   (R)-2,3-Dihydroxy-3-methylpentanoate → 3-methyl-2-oxopentanoate + H2O  (cytosol)
   Genes: 760818.3.2072.peg

14. pyruvatethiamin diphosphate acetaldehydetransferase, EC 2.2.1.6
   H+ + Pyruvate + Thiamine diphosphate → CO2 + Hydroxy ethyl Thiamin diphosphate  (cytosol)
   Genes: SPAR77_RS05525 and SPAR77_RS05520

15. 2-Acetolactate pyruvate-lyase (carboxylating), EC 2.2.1.6
   (S)-2-Acetolactate + Thiamine diphosphate ⇌ Hydroxy ethyl Thiamin diphosphate + Pyruvate  (cytosol)
   Genes: 760818.3.445_6.peg or 760818.3.446_7.peg

16. 3-isopropylmalate dehydrogenase (EC 1.1.1.85)
   3-Carboxy-2-hydroxy-4-methylpentanoate + NAD+ ⇌ 3-Carboxy-4-methyl-2-oxopentanoate + H+ + NADH  (cytosol)
   Genes: 760818.3.1218.peg

17. 2-Oxo-4-methyl-3-carboxypentanoate decarboxylation, EC 1.1.1.85
   3-Carboxy-4-methyl-2-oxopentanoate + H+ → 4-methyl-2-oxopentanoate + CO2  (cytosol)

18. 3-isopropylmalate dehydratase, EC 4.2.1.33
   3-Carboxy-2-hydroxy-4-methylpentanoate ⇌ 2-Isopropylmaleate + H2O  (cytosol)
   Genes: 760818.3.1216_16.peg

19. 2-isopropylmalate hydratase, EC 4.2.1.33
   2-Isopropylmaleate + H2O ⇌ 3-Carboxy-3-hydroxy-4-methylpentanoate  (cytosol)
   Genes: 760818.3.1216_16.peg

20. ketol-acid reductoisomerase (2,3-dihydroxy-3-methylbutanoate), EC 1.1.1.86
   (R)-2,3-Dihydroxy-3-methylbutanoate + NADP+ ⇌ (S)-2-Acetolactate + H+ + NADPH  (cytosol)
   Genes: 760818.3.447.peg

21. (S)-2-Acetolactate isomerase, EC 5.4.99.3, 1.1.1.86
   (S)-2-Acetolactate ⇌ 2-Oxo-3-hydroxyisovalerate  (cytosol)
   Genes: 760818.3.447.peg

22. ketol-acid reductoisomerase (2,3-dihydroxy-3-methylbutanoate), EC 1.1.1.86
   (R)-2,3-Dihydroxy-3-methylbutanoate + NADP+ ⇌ 2-Oxo-3-hydroxyisovalerate + H+ + NADPH  (cytosol)
   Genes: 760818.3.447.peg